AGORA2 Acinetobacter calcoaceticus TG19593: Starch and sucrose metabolism
Organism: Acinetobacter calcoaceticus TG19593
3 reactions and 5 genes.

reaction | equation | compartment | EC | gene rule | PMID
S1FBFRCTSLT: Sucrose:sucrose 1F-beta-D-fructosyltransferase | 2 Sucrose <-> 1F-beta-D-Fructosylsucrose + D-glucose | cytosol | - | B791_RS0106555 or WP_017390795.1 or pncB | -
TRE6PS: alpha,alpha-trehalose-phosphate synthase (UDP-forming) | D-Glucose 6-phosphate + UDPglucose -> proton + alpha,alpha-Trehalose 6-phosphate + UDP | cytosol | 2.4.1.15 | B791_RS0116465 | -
TRE6PP: trehalose-phosphatase | Water + alpha,alpha-Trehalose 6-phosphate -> hydrogenphosphate + Trehalose | cytosol | 3.1.3.12 | B791_RS0116460 | -

Genes: B791_RS0106555, WP_017390795.1, pncB, B791_RS0116460, B791_RS0116465